One subsystem of 2015_09_11_model (marichards/methanococcus), a genome-scale metabolic model of an organism or community that the file does not name: 6 reactions and 4 genes.

1. Seryl-tRNA synthetase (selenocysteine), EC 6.1.1.11
   ATP + L-Serine + tRNA(SeCys) <-> PPi + AMP + L-Seryl-tRNA(Sec)  (cytosol)
   Genes: mmp0879

2. L-seryl-tRNA(Sec) kinase, EC 2.7.1.-
   ATP + L-Seryl-tRNA(Sec) <-> ADP + O-Phosphoseryl-tRNA(Sec)  (cytosol)
   Genes: mmp1490

3. O-phosphoseryl-tRNA(Sec) selenium transferase, EC 2.9.1.-
   3 H + Selenophosphate + O-Phosphoseryl-tRNA(Sec) <-> PPi + L-Selenocysteinyl-tRNA(Sec)  (cytosol)
   Genes: mmp0595

4. rxn11950
   L-Selenocysteinyl-tRNA(Sec) <-> Selenoprotein  (cytosol)

5. Hydrogen selenide:NADP+ oxidoreductase, EC 1.8.1.-
   3 H2O + 3 NADP + Selenide <-> 3 H + 3 NADPH + Selenite  (cytosol)
   Genes: mmp0959

6. Selenite:NADP+ oxidoreductase, EC 1.97.1.9
   H2O + NADP + Selenite <-> NADPH + Selenate  (cytosol)

Subsystem: Selenocysteine metabolism